Phenylpropanoid biosynthesis in Clostridium cellulovorans (strain ATCC 35296 / DSM 3052 / OCM 3 / 743B)
Subsystem of Path2Models BMID000000141134, a genome-scale metabolic model of Clostridium cellulovorans (strain ATCC 35296 / DSM 3052 / OCM 3 / 743B). It holds 2 reactions and 5 genes.
The model assigns no subsystems; reactions are grouped by the KEGG pathway of their KEGG reaction, so a group may be only a fragment of its pathway. Arrows are two-way because the pipeline did not curate directions.

- H2O + cis-beta-D-glucosyl-2-hydroxycinnamate <-> cis-2-coumarate + D-glucopyranose in the intracellular. beta-D-Glucosyl-2-coumarinate glucohydrolase (EC 3.2.1.21), encoded by Clocel_0031 or Clocel_0035 or Clocel_1045 or Clocel_1341 or Clocel_3009.
- H2O + coumarin <-> H(+) + cis-2-coumarate in the intracellular. R04999, no gene assigned.

Genes: Clocel_0031, Clocel_0035, Clocel_1045, Clocel_1341, Clocel_3009